One subsystem of Lactobacillus_plantarum_WCFS1_SEED_model (Waschina/gapseqEval), a genome-scale metabolic model of Lactiplantibacillus plantarum WCFS1: 46 reactions and 39 genes.
The model file names no subsystems; reactions are grouped by the subsystem or pathway that their identifiers have in BiGG, VMH, KEGG or MetaCyc, so a group may be only a fragment of its pathway.

1. ATP phosphohydrolase (protein-secreting), EC 3.6.1.15, 3.6.1.3, 3.6.1.5
   H2O + ATP => ADP + Phosphate + H+  (cytosol_0)
   Genes: fig|220668.9.peg.770 or fig|220668.9.peg.352

2. ATP:adenylylsulfate 3'-phosphotransferase, EC 2.7.1.25
   ATP + APS <=> ADP + 3-phosphoadenylylsulfate + H+  (cytosol_0)
   Genes: fig|220668.9.peg.1158

3. guanosine 3 5 bisdiphosphate 3 diphosphohydrolase, EC 3.1.7.2
   H2O + Guanosine 3',5'-bis(diphosphate) => PPi + GDP  (cytosol_0)
   Genes: fig|220668.9.peg.1679

4. ATP:AMP phosphotransferase, EC 2.7.4.3
   ATP + AMP + H+ <=> 2 ADP  (cytosol_0)
   Genes: fig|220668.9.peg.892

5. 2 Deoxyguanosine 5 triphosphate oxydized thioredoxin 2 oxidoreductase, EC 1.17.4.2
   GTP + trdrd => H2O + dGTP + trdox  (cytosol_0)
   Genes: fig|220668.9.peg.2449

6. ATP dGDP phosphotransferase, EC 2.7.4.6
   ATP + dGDP <=> ADP + dGTP  (cytosol_0)
   Genes: fig|220668.9.peg.199

7. ATP:deoxyguanosine 5'-phosphotransferase, EC 2.7.1.113
   ATP + Deoxyguanosine <=> ADP + H+ + dGMP  (cytosol_0)
   Genes: ((fig|220668.9.peg.1121 or fig|220668.9.peg.857) and (fig|220668.9.peg.857 or fig|220668.9.peg.1121)) or (fig|220668.9.peg.857 or fig|220668.9.peg.1121)

8. ATP:(d)GMP phosphotransferase, EC 2.7.4.12, 2.7.4.8
   ATP + H+ + dGMP <=> ADP + dGDP  (cytosol_0)
   Genes: fig|220668.9.peg.1360 or fig|220668.9.peg.1360

9. Adenosine ribohydrolase, EC 3.2.2.1, 3.2.2.7, 3.2.2.8
   H2O + Adenosine <=> D-Ribose + Adenine  (cytosol_0)
   Genes: fig|220668.9.peg.2175

10. Xanthosine ribohydrolase, EC 3.2.2.1, 3.2.2.8
   H2O + Xanthosine <=> D-Ribose + XAN  (cytosol_0)
   Genes: fig|220668.9.peg.2175

11. Inosine ribohydrolase, EC 3.2.2.1, 3.2.2.2, 3.2.2.8
   H2O + Inosine <=> D-Ribose + HYXN  (cytosol_0)
   Genes: fig|220668.9.peg.2175

12. Guanosine ribohydrolase, EC 3.2.2.1, 3.2.2.8
   H2O + Guanosine <=> D-Ribose + Guanine  (cytosol_0)
   Genes: fig|220668.9.peg.2175

13. GMP diphosphate 5 phospho alpha D ribosyltransferase, EC 2.4.2.22, 2.4.2.7, 2.4.2.8
   PRPP + Guanine => PPi + H+ + GMP  (cytosol_0)
   Genes: fig|220668.9.peg.452

14. inosine 5 phosphate NADP plus oxidoreductase aminating, EC 1.6.6.8, 1.7.1.7
   NADPH + 2 H+ + GMP => NADP + NH3 + IMP  (cytosol_0)
   Genes: fig|220668.9.peg.2731

15. IMP:L-aspartate ligase (GDP-forming), EC 6.3.4.4
   GTP + L-Aspartate + IMP => Phosphate + GDP + 2 H+ + Adenylosuccinate  (cytosol_0)
   Genes: fig|220668.9.peg.2730

16. N6 1 2 dicarboxyethylAMP AMP lyase fumarate forming, EC 4.3.2.2
   Adenylosuccinate <=> AMP + Fumarate  (cytosol_0)
   Genes: fig|220668.9.peg.2729 or fig|220668.9.peg.2729

17. 1 5 Phosphoribosyl 5 amino 4 N succinocarboxamide imidazole AMP lyase, EC 4.3.2.2
   SAICAR <=> H+ + Fumarate + AICAR  (cytosol_0)
   Genes: fig|220668.9.peg.2729 or fig|220668.9.peg.2729

18. 10 Formyltetrahydrofolate 5 phosphoribosyl 5 amino 4 imidazolecarboxamide formyltransferase, EC 2.1.2.3
   10-Formyltetrahydrofolate + AICAR <=> Tetrahydrofolate + FAICAR  (cytosol_0)
   Genes: fig|220668.9.peg.2275 and fig|220668.9.peg.2275

19. 10 Formyltetrahydrofolate 5 phosphoribosylglycinamide formyltransferase, EC 2.1.2.2
   10-Formyltetrahydrofolate + GAR <=> H+ + Tetrahydrofolate + N-Formyl-GAR  (cytosol_0)
   Genes: fig|220668.9.peg.2276 or fig|220668.9.peg.2276

20. 5 Phosphoribosylformylglycinamide L glutamine amido ligase ADP forming, EC 6.3.5.3
   H2O + ATP + L-Glutamine + N-Formyl-GAR => ADP + Phosphate + L-Glutamate + H+ + 5'-Phosphoribosylformylglycinamidine  (cytosol_0)
   Genes: fig|220668.9.peg.2280 and fig|220668.9.peg.2279 and fig|220668.9.peg.2281

21. 2 Formamido N1 5 phosphoribosylacetamidine cyclo ligase ADP forming, EC 6.3.3.1
   ATP + 5'-Phosphoribosylformylglycinamidine <=> ADP + Phosphate + H+ + AIR  (cytosol_0)
   Genes: fig|220668.9.peg.2277 or fig|220668.9.peg.2277

22. IMP 1,2-hydrolase (decyclizing), EC 2.1.2.3, 3.5.4.10
   H2O + IMP <=> FAICAR  (cytosol_0)
   Genes: fig|220668.9.peg.2275 and fig|220668.9.peg.2275

23. IMP:NAD+ oxidoreductase, EC 1.1.1.205
   H2O + NAD + IMP <=> NADH + H+ + XMP  (cytosol_0)
   Genes: fig|220668.9.peg.2669

24. ATP GMP phosphotransferase, EC 2.7.4.8
   ATP + H+ + GMP <=> ADP + GDP  (cytosol_0)
   Genes: fig|220668.9.peg.1360 or fig|220668.9.peg.1360

25. IMP diphosphate phospho D ribosyltransferase, EC 2.4.2.8
   PRPP + HYXN => PPi + H+ + IMP  (cytosol_0)
   Genes: fig|220668.9.peg.452

26. XMP:pyrophosphate phosphoribosyltransferase, EC 2.4.2.22, 2.4.2.8
   PRPP + XAN => PPi + H+ + XMP  (cytosol_0)
   Genes: fig|220668.9.peg.452 or fig|220668.9.peg.962

27. Adenine aminohydrolase, EC 3.5.4.2
   H2O + H+ + Adenine => NH3 + HYXN  (cytosol_0)
   Genes: fig|220668.9.peg.2779

28. AMP diphosphate phospho D ribosyltransferase, EC 2.4.2.7, 2.4.2.8
   PRPP + Adenine => PPi + AMP + H+  (cytosol_0)
   Genes: fig|220668.9.peg.1090 or fig|220668.9.peg.1765

29. 5 phosphoribosylamine diphosphate phospho alpha D ribosyltransferase glutamate amidating, EC 2.4.2.14
   H2O + L-Glutamine + PRPP => PPi + L-Glutamate + H+ + 5-Phosphoribosylamine  (cytosol_0)
   Genes: fig|220668.9.peg.2278 or fig|220668.9.peg.1395

30. 5-Phospho-D-ribosylamine:glycine ligase (ADP-forming), EC 6.3.4.13
   ATP + Glycine + 5-Phosphoribosylamine => ADP + Phosphate + H+ + GAR  (cytosol_0)
   Genes: fig|220668.9.peg.2274

31. ATP GDP phosphotransferase, EC 2.7.4.6
   ATP + GDP <=> ADP + GTP  (cytosol_0)
   Genes: fig|220668.9.peg.199

32. 1 5 Phosphoribosyl 5 amino 4 carboxyimidazole L aspartate ligase ADP forming, EC 6.3.2.6
   ATP + L-Aspartate + 5'-Phosphoribosyl-4-carboxy-5-aminoimidazole => ADP + Phosphate + H+ + SAICAR  (cytosol_0)
   Genes: fig|220668.9.peg.2282 or fig|220668.9.peg.2277

33. ATP IDP phosphotransferase, EC 2.7.4.6
   ATP + IDP <=> ADP + ITP  (cytosol_0)
   Genes: fig|220668.9.peg.199

34. ADPribose ribophosphohydrolase, EC 3.6.1.-, 3.6.1.13, 3.6.1.21
   H2O + ADPribose => AMP + 2 H+ + ribose-5-phosphate  (cytosol_0)
   Genes: fig|220668.9.peg.1846

35. ATP:deoxyadenosine 5'-phosphotransferase, EC 2.7.1.76
   ATP + Deoxyadenosine <=> ADP + H+ + dAMP  (cytosol_0)
   Genes: (fig|220668.9.peg.857 or fig|220668.9.peg.1121) and (fig|220668.9.peg.857 or fig|220668.9.peg.1121)

36. ATP dAMP phosphotransferase, EC 2.7.4.11, 2.7.4.3
   ATP + H+ + dAMP <=> ADP + dADP  (cytosol_0)
   Genes: fig|220668.9.peg.892

37. ATP dADP phosphotransferase, EC 2.7.4.6
   ATP + dADP <=> ADP + dATP  (cytosol_0)
   Genes: fig|220668.9.peg.199

38. 2 Deoxyadenosine 5 diphosphate oxidized thioredoxin 2 oxidoreductase, EC 1.17.4.1
   ADP + trdrd => H2O + dADP + trdox  (cytosol_0)
   Genes: fig|220668.9.peg.582 and fig|220668.9.peg.2239 and fig|220668.9.peg.581

39. ATP GTP 3 diphosphotransferase, EC 2.7.6.5
   ATP + GTP <=> AMP + 2 H+ + Guanosine 5'-triphosphate,3'-diphosphate  (cytosol_0)
   Genes: fig|220668.9.peg.1679 or (fig|220668.9.peg.246 or fig|220668.9.peg.1878)

40. 2',3'-Cyclic AMP 3'-nucleotidohydrolase, EC 3.1.4.16
   H2O + 2',3'-Cyclic AMP => H+ + 3'-AMP  (cytosol_0)
   Genes: fig|220668.9.peg.2832

41. 2',3'-Cyclic GMP 3'-nucleotidohydrolase, EC 3.1.4.16
   H2O + 2',3'-Cyclic GMP => H+ + Gp  (cytosol_0)
   Genes: fig|220668.9.peg.2832

42. ATP:adenosine 5'-phosphotransferase, EC 2.7.1.20, 2.7.1.74
   ATP + Adenosine <=> ADP + AMP + H+  (cytosol_0)
   Genes: fig|220668.9.peg.1270

43. 2 Deoxyguanosine 5 diphosphate oxidized thioredoxin 2 oxidoreductase, EC 1.17.4.1
   GDP + trdrd => H2O + dGDP + trdox  (cytosol_0)
   Genes: fig|220668.9.peg.582 and fig|220668.9.peg.2239 and fig|220668.9.peg.581

44. 5-Hydroxyisourate amidohydrolase, EC 3.5.2.17
   H2O + 5-Hydroxyisourate => H+ + 5-Hydroxy-2-oxo-4-ureido-2,5-dihydro-1H-imidazole-5-carboxylate  (cytosol_0)
   Genes: fig|220668.9.peg.2262

45. rxn04457
   5-Hydroxy-2-oxo-4-ureido-2,5-dihydro-1H-imidazole-5-carboxylate => CO2 + (R)-Allantoin  (cytosol_0)
   Genes: unknown gene

46. 2 Deoxyadenosine 5 triphosphate oxydized thioredoxin 2 oxidoreductase, EC 1.17.4.2
   ATP + trdrd => H2O + dATP + trdox  (cytosol_0)
   Genes: fig|220668.9.peg.2449

Genes: fig|220668.9.peg.452, fig|220668.9.peg.770, fig|220668.9.peg.352, fig|220668.9.peg.2729, fig|220668.9.peg.1158, fig|220668.9.peg.1679, fig|220668.9.peg.2731, fig|220668.9.peg.892, fig|220668.9.peg.2779, fig|220668.9.peg.2449, fig|220668.9.peg.1121, fig|220668.9.peg.857, fig|220668.9.peg.2175, fig|220668.9.peg.1090, fig|220668.9.peg.1765, fig|220668.9.peg.2278, fig|220668.9.peg.1395, fig|220668.9.peg.199, fig|220668.9.peg.2730, fig|220668.9.peg.1360, fig|220668.9.peg.2282, fig|220668.9.peg.2277, fig|220668.9.peg.962, fig|220668.9.peg.2275, fig|220668.9.peg.1846, fig|220668.9.peg.2274, fig|220668.9.peg.582, fig|220668.9.peg.2239, fig|220668.9.peg.581, fig|220668.9.peg.246, fig|220668.9.peg.1878, fig|220668.9.peg.2832, fig|220668.9.peg.2669, fig|220668.9.peg.2280, fig|220668.9.peg.2279, fig|220668.9.peg.2281, fig|220668.9.peg.1270, fig|220668.9.peg.2262, fig|220668.9.peg.2276

Subsystem: Purine metabolism